Propanoate metabolism - Bibersteinia trehalosi USDA-ARS-USMARC-190
KEGG pathway btra00640
Organism: Bibersteinia trehalosi USDA-ARS-USMARC-190 (Prokaryotes > Bacteria > other Gammaproteobacteria > Bibersteinia)
Genes are placed on KEGG's reference pathway by orthology. The organism may not use every step.
Class: Metabolism > Carbohydrate metabolism

[Reactions]
  Propenoyl-CoA <=> 3-Hydroxypropionyl-CoA. 3-Hydroxypropionyl-CoA <=> Propenoyl-CoA + H2O (R03045, EC 4.2.1.17). Catalysed by 3-hydroxyacyl-CoA dehydrogenase / enoyl-CoA hydratase / 3-hydroxybutyryl-CoA epimerase: F544_9940.
  3-Oxopropanoate => Acetyl-CoA. 3-Oxopropanoate + CoA + NAD+ <=> Acetyl-CoA + CO2 + NADH + H+ (R00705, EC 1.2.1.18, 1.2.1.27). Catalysed by malonate-semialdehyde dehydrogenase (acetylating) / methylmalonate-semialdehyde dehydrogenase: F544_22920.
  3-Oxopropanoate => Acetyl-CoA. 3-Oxopropanoate + CoA + NADP+ <=> Acetyl-CoA + CO2 + NADPH + H+ (R00706, EC 1.2.1.18). Catalysed by malonate-semialdehyde dehydrogenase (acetylating) / methylmalonate-semialdehyde dehydrogenase: F544_22920.
  (Z)-But-2-ene-1,2,3-tricarboxylate <=> (2S,3R)-3-Hydroxybutane-1,2,3-tricarboxylate. (2S,3R)-3-Hydroxybutane-1,2,3-tricarboxylate <=> (Z)-But-2-ene-1,2,3-tricarboxylate + H2O (R04425, EC 4.2.1.99). Catalysed by aconitate hydratase 2 / 2-methylisocitrate dehydratase: F544_13180.
  Propanoyl phosphate <=> Propanoyl-CoA. Propanoyl-CoA + Orthophosphate <=> Propanoyl phosphate + CoA (R00921, EC 2.3.1.8). Catalysed by phosphate acetyltransferase: F544_11550.
  2-Oxobutanoate <=> Propanoyl-CoA. 2-Oxobutanoate + CoA <=> Propanoyl-CoA + Formate (R06987, EC 2.3.1.54). Catalysed by formate C-acetyltransferase: F544_6350.
  Enzyme N6-(dihydrolipoyl)lysine => Enzyme N6-(lipoyl)lysine. Enzyme N6-(dihydrolipoyl)lysine + NAD+ <=> Enzyme N6-(lipoyl)lysine + NADH + H+ (R07618, EC 1.8.1.4). Catalysed by dihydrolipoyl dehydrogenase: F544_11730.
  Propanoate <=> Propanoyl phosphate. ATP + Propanoate <=> ADP + Propanoyl phosphate (R01353, EC 2.7.2.1). Catalysed by acetate kinase: F544_11560.
  Acetyl-CoA => Malonyl-CoA. ATP + Acetyl-CoA + HCO3- <=> ADP + Orthophosphate + Malonyl-CoA (R00742, EC 6.4.1.2). Catalysed by acetyl-CoA carboxylase, biotin carboxylase subunit: F544_4820; acetyl-CoA carboxylase carboxyl transferase subunit alpha: F544_21790; acetyl-CoA carboxylase carboxyl transferase subunit beta: F544_10410; acetyl-CoA carboxylase biotin carboxyl carrier protein: F544_4810, F544_3180.
  (S)-Methylmalonate semialdehyde => Propanoyl-CoA. (S)-Methylmalonate semialdehyde + CoA + NAD+ <=> Propanoyl-CoA + CO2 + NADH + H+ (R00935, EC 1.2.1.27). Catalysed by malonate-semialdehyde dehydrogenase (acetylating) / methylmalonate-semialdehyde dehydrogenase: F544_22920.
  Succinate <=> Succinyl-CoA. ATP + Succinate + CoA <=> ADP + Orthophosphate + Succinyl-CoA (R00405, EC 6.2.1.5). Catalysed by succinyl-CoA synthetase alpha subunit: F544_6410; succinyl-CoA synthetase beta subunit: F544_6400.
